One subsystem of Path2Models BMID000000140206, a genome-scale metabolic model of Cytophaga hutchinsonii (strain ATCC 33406 / NCIMB 9469): 2 reactions and 3 genes.
The model assigns no subsystems; reactions are grouped by the KEGG pathway of their KEGG reaction, so a group may be only a fragment of its pathway. Arrows are two-way because the pipeline did not curate directions.

reaction | equation | compartment | EC | gene rule | PMID
(S)-3-hydroxyacyl-CoA:NAD+ oxidoreductase | H(+) + NADH(2-) + 3-oxoadipyl-CoA(5-) <-> 3-hydroxyadipyl-CoA + NAD(+) | intracellular | 1.1.1.157, 1.1.1.35 | CHU_2019 or MetaCyc_GJ83_3584_MONOMER | -
epsilon-Caprolactone lactonohydrolase | H2O + hexano-6-lactone <-> H(+) + 6-hydroxyhexanoate | intracellular | 3.1.1.-, 3.1.1.17 | CHU_3561 | -

Genes: CHU_2019, MetaCyc_GJ83_3584_MONOMER, CHU_3561

Subsystem: Caprolactam degradation